Methanosarcina barkeri str. Fusaro (matthiaskoenig/cy3sbml): Cofactor and Prosthetic Group Biosynthesis
Organism: Methanosarcina barkeri str. Fusaro
54 reactions.
The model file names no subsystems; reactions are grouped by the subsystem or pathway that their identifiers have in BiGG, VMH, KEGG or MetaCyc, so a group may be only a fragment of its pathway.

reaction | equation | compartment | EC | gene rule | PMID
ACBIPGT: Adenosyl cobinamide phosphate guanyltransferase | H+ + Adenosyl cobinamide phosphate + GTP => Diphosphate + Adenosine-GDP-cobinamide | cytosol | 2.7.7.62 | - | -
ADCYRS: adenosylcobyric acid synthase (glutamine-hydrolysing) | 4 H2O + 4 ATP + 4 L-Glutamine + Adenosyl cobyrinate diamide => 4 L-Glutamate + 4 Phosphate + adenosyl-cobyric acid + 4 H+ + 4 ADP | cytosol | 6.3.5.10 | - | -
DHFS: dihydrofolate synthase | L-Glutamate + ATP + Dihydropteroate => Phosphate + H+ + ADP + 7,8-Dihydrofolate | cytosol | 6.3.2.12, 6.3.2.17 | - | -
DHFR: dihydrofolate reductase | NADPH + H+ + 7,8-Dihydrofolate <=> NADP+ + 5,6,7,8-Tetrahydrofolate | cytosol | 1.5.1.3 | - | -
GLUTRS: Glutamyl-tRNA synthetase | L-Glutamate + ATP + tRNA (Glu) => Diphosphate + L-Glutamyl-tRNA(Glu) + AMP | cytosol | 6.1.1, 6.1.1.17, 6.1.1.24 | - | -
GLUTRR: glutamyl-tRNA reductase | L-Glutamyl-tRNA(Glu) + H+ + NADPH => tRNA (Glu) + NADP+ + L-Glutamate 1-semialdehyde | cytosol | 1.2.1.70 | - | -
G1SAT: glutamate-1-semialdehyde aminotransferase | L-Glutamate 1-semialdehyde => 5-Amino-4-oxopentanoate | cytosol | 5.4.3.8 | - | -
PPBNGS: porphobilinogen synthase | 2 5-Amino-4-oxopentanoate => 2 H2O + H+ + Porphobilinogen | cytosol | 4.2.1.24 | - | -
HMBS: hydroxymethylbilane synthase | H2O + 4 Porphobilinogen => Hydroxymethylbilane + 4 Ammonium | cytosol | 2.5.1.61, 4.3.1.8 | - | -
UPP3S: uroporphyrinogen-III synthase | Hydroxymethylbilane => H2O + Uroporphyrinogen III | cytosol | 4.2.1.75 | - | -
UPP3MT: uroporphyrinogen methyltransferase | Uroporphyrinogen III + 2 S-Adenosyl-L-methionine => H+ + dihydrosirohydrochlorin + 2 S-Adenosyl-L-homocysteine | cytosol | 2.1.1.107 | - | -
SHCHD2: sirohydrochlorin dehydrogenase (NAD) | NAD+ + dihydrosirohydrochlorin => H+ + NADH + sirohydrochlorin | cytosol | 1.3.1.76 | - | -
SHCHF: sirohydrochlorin ferrochelatase | Fe2+ + sirohydrochlorin => 3 H+ + Siroheme | cytosol | 4.99.1.4 | - | -
ASP1DC: aspartate 1-decarboxylase | L-Aspartate + H+ => beta-Alanine + CO2 | cytosol | 4.1.1.11, 4.1.1.15 | - | -
PANTS: pantothenate synthase | beta-Alanine + (R)-Pantoate + ATP => Diphosphate + H+ + (R)-Pantothenate + AMP | cytosol | 6.3.2.1 | - | -
PNTK: pantothenate kinase | ATP + (R)-Pantothenate => H+ + ADP + D-4'-Phosphopantothenate | cytosol | 2.7.1.33 | - | -
PPNCL2: phosphopantothenate-cysteine ligase | CTP + L-Cysteine + D-4'-Phosphopantothenate => Diphosphate + H+ + CMP + N-((R)-4-Phosphopantothenoyl)-L-cysteine | cytosol | 6.3.2.5 | - | -
PPCDC: phosphopantothenoylcysteine decarboxylase | H+ + N-((R)-4-Phosphopantothenoyl)-L-cysteine => CO2 + Pantetheine 4'-phosphate | cytosol | 4.1.1.36 | - | -
PTPATi: pantetheine-phosphate adenylyltransferase | H+ + ATP + Pantetheine 4'-phosphate => Diphosphate + Dephospho-CoA | cytosol | 2.7.7.3 | - | -
DPCOAK: dephospho-CoA kinase | ATP + Dephospho-CoA => H+ + ADP + CoA | cytosol | 2.7.1.24 | - | -
CBIAT: Cobinamide adenyltransferase | Cobinamide + H+ + ATP <=> Adenosyl cobinamide + Inorganic triphosphate | cytosol | 2.5.1.17 | - | -
CPC2MT: Precorrin-2 C20-methyltransferase | cobalt-precorrin 2 + S-Adenosyl-L-methionine => H+ + cobalt-precorrin 3 + S-Adenosyl-L-homocysteine | cytosol | 2.1.1.151 | - | -
CPC3MT: Precorrin-3B C17-methyltransferase | cobalt-precorrin 3 + S-Adenosyl-L-methionine => S-Adenosyl-L-homocysteine + cobalt-precorrin 4 | cytosol | 2.1.1.131 | - | -
CPC6R: Precorrin-6A reductase | cobalt-precorrin 6 + NADPH + H+ => cobalt-dihydro-precorrin 6 + NADP+ | cytosol | 1.3.1.54 | - | -
DB4PS: 3,4-Dihydroxy-2-butanone-4-phosphate synthase | D-Ribulose 5-phosphate => 3,4-dihydroxy-2-butanone 4-phosphate + H+ + Formate | cytosol | 4.1.99.12 | - | -
RBFSa: riboflavin synthase | 3,4-dihydroxy-2-butanone 4-phosphate + 4-(1-D-Ribitylamino)-5-aminouracil => 2 H2O + Phosphate + 6,7-Dimethyl-8-(1-D-ribityl)lumazine | cytosol | 2.5.1.78, 2.5.1.9 | - | -
RBFSb: riboflavin synthase | 2 6,7-Dimethyl-8-(1-D-ribityl)lumazine => Riboflavin + 4-(1-D-Ribitylamino)-5-aminouracil | cytosol | 2.5.1.9 | - | -
DMATT: dimethylallyltranstransferase | Isopentenyl diphosphate + Dimethylallyl diphosphate => Diphosphate + Geranyl diphosphate | cytosol | 2.5.1.1 | - | -
GRTT: geranyltranstransferase | Geranyl diphosphate + Isopentenyl diphosphate => Diphosphate + Farnesyl diphosphate | cytosol | 2.5.1.10 | - | -
DNMPPA: Dihydroneopterin monophosphate dephosphorylase | H2O + Dihydroneopterin monophosphate => Phosphate + Dihydroneopterin | cytosol | 3.6.1, 3.6.1.- | - | -
DHNPA2r: dihydroneopterin aldolase reversible | Dihydroneopterin => Glycolaldehyde + 6-hydroxymethyl dihydropterin | cytosol | 4.1.2.25 | - | -
HPPK2: 6-hydroxymethyl-dihydropterin pyrophosphokinase | 6-hydroxymethyl dihydropterin + ATP => AMP + H+ + 6-hydroxymethyl-dihydropterin pyrophosphate | cytosol | 2.7.6.3 | - | -
DHPS2: dihydropteroate synthase | 4-Aminobenzoate + 6-hydroxymethyl-dihydropterin pyrophosphate => Diphosphate + Dihydropteroate | cytosol | 2.5.1.15 | - | -
GTHOr: glutathione oxidoreductase | Oxidized glutathione + NADPH + H+ <=> 2 Reduced glutathione + NADP+ | cytosol | 1.8.1.7 | - | -
HETZK: hydroxyethylthiazole kinase | 4-Methyl-5-(2-hydroxyethyl)-thiazole + ATP => 4-Methyl-5-(2-phosphoethyl)-thiazole + H+ + ADP | cytosol | 2.7.1.50 | - | -
TMPPP: thiamine-phosphate diphosphorylase | 4-Methyl-5-(2-phosphoethyl)-thiazole + H+ + 2-Methyl-4-amino-5-hydroxymethylpyrimidine diphosphate => Diphosphate + Thiamin monophosphate | cytosol | 2.5.1.3 | - | -
TMK: thiamine kinase | Thiamin + ATP <=> Thiamin monophosphate + H+ + ADP | cytosol | 2.7.1.89 | - | -
TMPK: thiamine-phosphate kinase | Thiamin monophosphate + ATP <=> ADP + Thiamine diphosphate | cytosol | 2.7.4.16 | - | -
HMPK1: hydroxymethylpyrimidine kinase (ATP) | ATP + 4-Amino-5-hydroxymethyl-2-methylpyrimidine => 4-Amino-2-methyl-5-phosphomethylpyrimidine + H+ + ADP | cytosol | 2.7.1.49 | - | -
PMPK: phosphomethylpyrimidine kinase | ATP + 4-Amino-2-methyl-5-phosphomethylpyrimidine => ADP + 2-Methyl-4-amino-5-hydroxymethylpyrimidine diphosphate | cytosol | 2.7.4.7 | - | -
MOHMT: 3-methyl-2-oxobutanoate hydroxymethyltransferase | 5,10-Methylenetetrahydrofolate + 3-Methyl-2-oxobutanoate + H2O => 2-Dehydropantoate + 5,6,7,8-Tetrahydrofolate | cytosol | 2.1.2.11 | - | -
DPR: 2-dehydropantoate 2-reductase | 2-Dehydropantoate + NADPH + H+ => (R)-Pantoate + NADP+ | cytosol | 1.1.1.169 | - | -
NADK: NAD kinase | ATP + NAD+ => H+ + ADP + NADP+ | cytosol | 2.7.1.23 | - | -
NADS1: NAD synthase (nh3) | Deamino-NAD+ + ATP + Ammonium => Diphosphate + H+ + NAD+ + AMP | cytosol | 6.3.1.5, 6.3.5.1 | - | -
NMNAT: nicotinamide-nucleotide adenylyltransferase | H+ + ATP + NMN => Diphosphate + NAD+ | cytosol | 2.7.7.1, 2.7.7.18 | - | -
PMDPHT: pyrimidine phosphatase | H2O + 5-Amino-6-(5'-phosphoribitylamino)uracil => Phosphate + 4-(1-D-Ribitylamino)-5-aminouracil | cytosol | 3.1.3.-, 3.1.3.104 | - | -
QULNS: quinolinate synthase | Dihydroxyacetone phosphate + Iminoaspartate => 2 H2O + Phosphate + Quinolinate | cytosol | 2.5.1.72 | - | -
NNDPR: nicotinate-nucleotide diphosphorylase (carboxylating) | 5-Phospho-alpha-D-ribose 1-diphosphate + Quinolinate + 2 H+ => Diphosphate + CO2 + Nicotinate D-ribonucleotide | cytosol | 2.4.2.19 | - | -
LTHRK: L threonine kinase | L-Threonine + ATP => L-Threonine O-3-phosphate + H+ + ADP | cytosol | 2.7.1.177 | - | -
THZPSN: thiazole phosphate synthesis | 1-deoxy-D-xylulose 5-phosphate + L-Cysteine + ATP + L-Tyrosine => CO2 + 4-Methyl-5-(2-phosphoethyl)-thiazole + L-Alanine + 4-Hydroxy-benzyl alcohol + Diphosphate + H2O + H+ + AMP | cytosol | - | - | -
AOXSr: 8-amino-7-oxononanoate synthase | H+ + L-Alanine + Pimeloyl-CoA <=> CO2 + CoA + 8-Amino-7-oxononanoate | cytosol | 2.3.1.47 | - | -
AMAOTr: adenosylmethionine-8-amino-7-oxononanoate transaminase | S-Adenosyl-L-methionine + 8-Amino-7-oxononanoate <=> 7,8-Diaminononanoate + S-Adenosyl-4-methylthio-2-oxobutanoate | cytosol | 2.6.1.62 | - | -
DBTS: dethiobiotin synthase | CO2 + 7,8-Diaminononanoate + ATP <=> Dethiobiotin + Phosphate + 3 H+ + ADP | cytosol | 6.3.3.3 | - | -
BTS3r: biotin synthase | Dethiobiotin + 2 Sulfur <=> Biotin + Hydrogen sulfide | cytosol | 2.8.1.6 | - | -